Alanine and Aspartate Metabolism in Bacillus mycoides ATCC 6462
Subsystem of EMBL GEMs Bacillus mycoides ATCC 6462, a genome-scale metabolic model of Bacillus mycoides ATCC 6462. It holds 8 reactions and 17 genes.
The model file names no subsystems; reactions are grouped by the subsystem or pathway that their identifiers have in BiGG, VMH, KEGG or MetaCyc, so a group may be only a fragment of its pathway.

reaction | equation | compartment | EC | gene rule | PMID
Alanine racemase | L-Alanine <=> D-Alanine | cytosol | 5.1.1.1 | WP_002124821.1 or alr or WP_016126666.1 | -
L-alanine transaminase | 2-Oxoglutarate + L-Alanine <=> L-Glutamate + Pyruvate | cytosol | 2.6.1.2 | WP_002126954.1 or WP_002127409.1 or WP_016127725.1 or WP_033734031.1 | -
Aspartate transaminase | 2-Oxoglutarate + L-Aspartate <=> L-Glutamate + Oxaloacetate | cytosol | 2.6.1.1 | WP_002033714.1 or WP_002127409.1 or WP_002168848.1 or WP_003188331.1 or WP_033734031.1 | -
L-asparaginase | L-Asparagine + H2O => L-Aspartate + Ammonium | cytosol | 3.5.1.38 | ansA | -
Asparagine synthase (glutamine-hydrolysing) | L-Aspartate + ATP + L-Glutamine + H2O => AMP + L-Asparagine + L-Glutamate + H+ + Diphosphate | cytosol | 6.3.5.4 | asnB or WP_003188480.1 or WP_016126693.1 | -
Asparagine synthetase | L-Aspartate + ATP + Ammonium => AMP + L-Asparagine + H+ + Diphosphate | cytosol | 6.3.1.1 | WP_002126735.1 | -
L-aspartate oxidase | L-Aspartate + H2O + O2 => Hydrogen peroxide + Ammonium + Oxaloacetate | cytosol | 1.4.3.2 | WP_002067402.1 | -
L-aspartase | L-Aspartate => Fumarate + Ammonium | cytosol | 4.3.1.1 | WP_002012229.1 | -